model_spneumoniaeR6 (BioSystemsUM/biomeneco): Terpenoid backbone biosynthesis
Organism: an organism or community that the file does not name
10 reactions and 8 genes.

1. 2Acetyl-CoA=>CoA+Acetoacetyl-CoA, EC 2.3.1.9
   2 Acetyl-CoA -> CoA + Acetoacetyl-CoA  (inlasmic)

2. Acetyl-CoA+H2O+Acetoacetyl-CoA=>(S)-3-Hydroxy-3-methylglutaryl-CoA+CoA, EC 2.3.3.10
   H2O + Acetyl-CoA + Acetoacetyl-CoA -> (S)-3-Hydroxy-3-methylglutaryl-CoA + CoA  (inlasmic)
   Genes: mvaS

3. (S)-3-Hydroxy-3-methylglutaryl-CoA+2NADH+2H+=>(R)-Mevalonate+CoA+2NAD+, EC 1.1.1.88
   2 NADH + (S)-3-Hydroxy-3-methylglutaryl-CoA + 2 H+ -> CoA + (R)-Mevalonate + 2 NAD+  (inlasmic)
   Genes: mvaA

4. ATP+(R)-Mevalonate=>ADP+(R)-5-Phosphomevalonate, EC 2.7.1.36
   (R)-Mevalonate + ATP -> (R)-5-Phosphomevalonate + ADP  (inlasmic)
   Genes: mvk

5. ATP+(R)-5-Phosphomevalonate=>ADP+(R)-5-Diphosphomevalonate, EC 2.7.4.2
   (R)-5-Phosphomevalonate + ATP -> (R)-5-Diphosphomevalonate + ADP  (inlasmic)
   Genes: mvaK2

6. ATP+(R)-5-Diphosphomevalonate=>ADP+Orthophosphate+Isopentenyldiphosphate+CO2, EC 4.1.1.33
   (R)-5-Diphosphomevalonate + ATP -> Orthophosphate + ADP + CO2 + Isopentenyl diphosphate  (inlasmic)
   Genes: mvd1

7. trans,trans-Farnesyldiphosphate+8Isopentenyldiphosphate=>di-trans,poly-cis-Undecaprenyldiphosphate+8Diphosphate, EC 2.5.1.31
   trans,trans-Farnesyl diphosphate + 8 Isopentenyl diphosphate -> di-trans,poly-cis-Undecaprenyl diphosphate + 8 Diphosphate  (inlasmic)
   Genes: uppS

8. Isopentenyldiphosphate=>Dimethylallyldiphosphate, EC 5.3.3.2
   Isopentenyl diphosphate -> Dimethylallyl diphosphate  (inlasmic)
   Genes: fni

9. Dimethylallyldiphosphate+Isopentenyldiphosphate=>Diphosphate+Geranyldiphosphate, EC 2.5.1.1
   Dimethylallyl diphosphate + Isopentenyl diphosphate -> Geranyl diphosphate + Diphosphate  (inlasmic)
   Genes: ispA

10. Geranyldiphosphate+Isopentenyldiphosphate=>Diphosphate+trans,trans-Farnesyldiphosphate, EC 2.5.1.10
   Geranyl diphosphate + Isopentenyl diphosphate -> trans,trans-Farnesyl diphosphate + Diphosphate  (inlasmic)
   Genes: ispA